Nucleotide Metabolism in an organism or community that the file does not name
Subsystem of SRR9275368.asm1 (Gibbons-Lab/2021_microbiome_course_data), a genome-scale metabolic model of an organism or community that the file does not name. It holds 11 reactions and 11 genes.
The model file names no subsystems; reactions are grouped by the subsystem or pathway that their identifiers have in BiGG, VMH, KEGG or MetaCyc, so a group may be only a fragment of its pathway.

1. Adenylate kinase (Inorganic triphosphate) (ADK2), EC 2.7.4.3
   AMP + Inorganic triphosphate ⇌ ADP + Diphosphate  (cytosol)
   Genes: k141_114_88

2. Adenylate kinase (Inorganic triphosphate) (ADK2_1)
   AMP + Inorganic triphosphate ⇌ ADP + Diphosphate  (cytosol)
   Genes: k141_114_88

3. NCAIR synthetase and NCAIR mutase (AIRC4)
   5-amino-1-(5-phospho-D-ribosyl)imidazole + ATP + Bicarbonate → 5-amino-1-(5-phospho-D-ribosyl)imidazole-4-carboxylate + ADP + H+ + Phosphate  (cytosol)
   Genes: k141_250_110 and k141_250_111

4. Aspartate carbamoyltransferase (ASPCT_2)
   L-Aspartate + Carbamoyl phosphate → N-Carbamoyl-L-aspartate + H+ + Phosphate  (cytosol)
   Genes: k141_143_111

5. CMP deaminase (CMPDAi), EC 3.5.4.12
   CMP + H2O + H+ → Ammonium + UMP  (cytosol)
   Genes: k141_114_22

6. CTP synthase  NH3 (CTPS1), EC 6.3.4.2
   ATP + Ammonium + UTP → ADP + CTP + 2 H+ + Phosphate  (cytosol)
   Genes: k141_143_57

7. Dihydoorotic acid dehydrogenase NAD (DHORD6)
   (S)-Dihydroorotate + Nicotinamide adenine dinucleotide → H+ + Nicotinamide adenine dinucleotide - reduced + Orotate  (cytosol)
   Genes: k141_143_116

8. Glutamyl-tRNA synthetase (GLUTRS_3)
   ATP + L-Glutamate + TRNA (Glu) → AMP + L-Glutamyl-tRNA(Glu) + Diphosphate  (cytosol)
   Genes: k141_211_81

9. 5-Methylcytosine aminohydrolase (MCSNAH), EC 3.5.4.1
   5-Methylcytosine + H2O + H+ → Ammonium + Thymine  (cytosol)
   Genes: k141_317_11

10. NAD kinase dTTP (NADKd)
   DTTP + Nicotinamide adenine dinucleotide ⇌ DTDP + Nicotinamide adenine dinucleotide phosphate + H+  (cytosol)
   Genes: k141_300_186

11. ITP cytidine 5'-phosphotransferase (UUPP)
   Cytidine + ITP → CMP + IDP + H+  (cytosol)
   Genes: k141_143_166